One subsystem of ML_bin_9_pep (JianfengLiu1/Biohydrogen_GEMs_iMeta), a genome-scale metabolic model of an organism or community that the file does not name: 4 reactions and 1 gene.
The model file names no subsystems; reactions are grouped by the subsystem or pathway that their identifiers have in BiGG, VMH, KEGG or MetaCyc, so a group may be only a fragment of its pathway.

1. Hydrolysis of galactomannan
   Galactomannan(n=4 repeat units mannose, alpha-1,4 man) + 3 H2O => D-Galactose + 3 D-Mannose  (cytosol)
   Genes: ML_bin_9_GM001039

2. Hydrolysis of galactomannan
   Galactomannan(n=6 repeat units mannose, alpha-1,4 man) + 5 H2O => 2 D-Galactose + 4 D-Mannose  (cytosol)
   Genes: ML_bin_9_GM001039

3. Hydrolysis of glucomannan
   Glucomannan (n=4 repeat units, glc beta-1,4 man) + 3 H2O => D-Glucose + 3 D-Mannose  (cytosol)
   Genes: ML_bin_9_GM001039

4. Hydrolysis of glucomannan
   Glucomannan (n=6 repeat units, glc beta-1,4 man) + 5 H2O => 2 D-Glucose + 4 D-Mannose  (cytosol)
   Genes: ML_bin_9_GM001039

Subsystem: Mannan Metabolism